One subsystem of MAG1 (Sahak212/metabolic_models), a genome-scale metabolic model of an organism or community that the file does not name: 33 reactions and 3 genes.

1. Butanoate:CoA ligase (AMP-forming), EC 6.2.1.2, 6.2.1.3
   ATP + CoA + Butyrate → H+ + AMP + PPi + Butyryl-CoA  (cytosol)
   Genes: gnl_Prokka_MAG1_2_134126_135658 or gnl_Prokka_MAG1_2_452931_451399 or gnl_Prokka_MAG1_2_1581717_1583207

2. Palmitate:CoA ligase (AMP-forming), EC 6.2.1.2, 6.2.1.3
   ATP + CoA + Palmitate → H+ + AMP + PPi + Palmitoyl-CoA  (cytosol)
   Genes: gnl_Prokka_MAG1_2_134126_135658 or gnl_Prokka_MAG1_2_452931_451399 or gnl_Prokka_MAG1_2_1581717_1583207

3. FACOAL140(ISO), EC 6.2.1.2, 6.2.1.3
   ATP + CoA + fa1 → AMP + PPi + fa1coa  (cytosol)
   Genes: gnl_Prokka_MAG1_2_134126_135658 or gnl_Prokka_MAG1_2_452931_451399 or gnl_Prokka_MAG1_2_1581717_1583207

4. FACOAL150(anteiso), EC 6.2.1.2, 6.2.1.3
   ATP + CoA + fa4 → AMP + PPi + fa4coa  (cytosol)
   Genes: gnl_Prokka_MAG1_2_134126_135658 or gnl_Prokka_MAG1_2_452931_451399 or gnl_Prokka_MAG1_2_1581717_1583207

5. FACOAL150(ISO), EC 6.2.1.2, 6.2.1.3
   ATP + CoA + fa3 → AMP + PPi + fa3coa  (cytosol)
   Genes: gnl_Prokka_MAG1_2_134126_135658 or gnl_Prokka_MAG1_2_452931_451399 or gnl_Prokka_MAG1_2_1581717_1583207

6. FACOAL160(ISO), EC 6.2.1.2, 6.2.1.3
   ATP + CoA + fa6 → AMP + PPi + fa6coa  (cytosol)
   Genes: gnl_Prokka_MAG1_2_134126_135658 or gnl_Prokka_MAG1_2_452931_451399 or gnl_Prokka_MAG1_2_1581717_1583207

7. FACOAL170(anteiso), EC 6.2.1.2, 6.2.1.3
   ATP + CoA + fa12 → AMP + PPi + fa12coa  (cytosol)
   Genes: gnl_Prokka_MAG1_2_134126_135658 or gnl_Prokka_MAG1_2_452931_451399 or gnl_Prokka_MAG1_2_1581717_1583207

8. FACOAL170(ISO), EC 6.2.1.2, 6.2.1.3
   ATP + CoA + fa11 → AMP + PPi + fa11coa  (cytosol)
   Genes: gnl_Prokka_MAG1_2_134126_135658 or gnl_Prokka_MAG1_2_452931_451399 or gnl_Prokka_MAG1_2_1581717_1583207

9. acyl-coenzyme A ligase, EC 6.2.1.2, 6.2.1.3
   ATP + CoA + Myristic acid → H+ + AMP + PPi + Myristoyl-CoA  (cytosol)
   Genes: gnl_Prokka_MAG1_2_134126_135658 or gnl_Prokka_MAG1_2_452931_451399 or gnl_Prokka_MAG1_2_1581717_1583207

10. fatty-acid-CoA ligase (decanoate transport via vectoral Co-A coupling), EC 6.2.1.2, 6.2.1.3
   ATP [cytosol] + CoA [cytosol] + H+ [extracellular space] + Decanoate [extracellular space] → 2 H+ [cytosol] + AMP [cytosol] + PPi [cytosol] + Decanoyl-CoA [cytosol]
   Genes: gnl_Prokka_MAG1_2_134126_135658 or gnl_Prokka_MAG1_2_452931_451399 or gnl_Prokka_MAG1_2_1581717_1583207

11. fatty-acid-CoA ligase (dodecanoate transport via vectoral Co-A coupling), EC 6.2.1.2, 6.2.1.3
   ATP [cytosol] + CoA [cytosol] + H+ [extracellular space] + ddca [extracellular space] → 2 H+ [cytosol] + AMP [cytosol] + PPi [cytosol] + Lauroyl-CoA [cytosol]
   Genes: gnl_Prokka_MAG1_2_134126_135658 or gnl_Prokka_MAG1_2_452931_451399 or gnl_Prokka_MAG1_2_1581717_1583207

12. fatty-acid-CoA ligase (tetradecanoate transport via vectoral Co-A coupling), EC 6.2.1.2, 6.2.1.3
   ATP [cytosol] + CoA [cytosol] + H+ [extracellular space] + Myristic acid [extracellular space] → 2 H+ [cytosol] + AMP [cytosol] + PPi [cytosol] + Myristoyl-CoA [cytosol]
   Genes: gnl_Prokka_MAG1_2_134126_135658 or gnl_Prokka_MAG1_2_452931_451399 or gnl_Prokka_MAG1_2_1581717_1583207

13. fatty-acid-CoA ligase (tetradecenoate transport via vectoral Co-A coupling), EC 6.2.1.2, 6.2.1.3
   ATP [cytosol] + CoA [cytosol] + H+ [extracellular space] + tetradecenoate [extracellular space] → H+ [cytosol] + AMP [cytosol] + PPi [cytosol] + Tetradecenoyl-CoA [cytosol]
   Genes: gnl_Prokka_MAG1_2_134126_135658 or gnl_Prokka_MAG1_2_452931_451399 or gnl_Prokka_MAG1_2_1581717_1583207

14. fatty-acid-CoA ligase (hexadecanoate transport via vectoral Co-A coupling), EC 6.2.1.2, 6.2.1.3
   ATP [cytosol] + CoA [cytosol] + H+ [extracellular space] + Palmitate [extracellular space] → 2 H+ [cytosol] + AMP [cytosol] + PPi [cytosol] + Palmitoyl-CoA [cytosol]
   Genes: gnl_Prokka_MAG1_2_134126_135658 or gnl_Prokka_MAG1_2_452931_451399 or gnl_Prokka_MAG1_2_1581717_1583207

15. fatty-acid-CoA ligase (hexadecenoate transport via vectoral Co-A coupling), EC 6.2.1.2, 6.2.1.3
   ATP [cytosol] + CoA [cytosol] + H+ [extracellular space] + hexadecenoate [extracellular space] → H+ [cytosol] + AMP [cytosol] + PPi [cytosol] + Hexadecenoyl-CoA [cytosol]
   Genes: gnl_Prokka_MAG1_2_134126_135658 or gnl_Prokka_MAG1_2_452931_451399 or gnl_Prokka_MAG1_2_1581717_1583207

16. fatty-acid-CoA ligase (octadecanoate transport via vectoral Co-A coupling), EC 6.2.1.2, 6.2.1.3
   ATP [cytosol] + CoA [cytosol] + H+ [extracellular space] + ocdca [extracellular space] → 2 H+ [cytosol] + AMP [cytosol] + PPi [cytosol] + strcoa [cytosol]
   Genes: gnl_Prokka_MAG1_2_134126_135658 or gnl_Prokka_MAG1_2_452931_451399 or gnl_Prokka_MAG1_2_1581717_1583207

17. fatty-acid-CoA ligase (octadecenoate transport via vectoral Co-A coupling), EC 6.2.1.2, 6.2.1.3
   ATP [cytosol] + CoA [cytosol] + H+ [extracellular space] + octadecenoate [extracellular space] → H+ [cytosol] + AMP [cytosol] + PPi [cytosol] + Octadecenoyl-CoA [cytosol]
   Genes: gnl_Prokka_MAG1_2_134126_135658 or gnl_Prokka_MAG1_2_452931_451399 or gnl_Prokka_MAG1_2_1581717_1583207

18. fatty-acid-CoA ligase (hexanoate transport via vectoral Co-A coupling), EC 6.2.1.2, 6.2.1.3
   ATP [cytosol] + CoA [cytosol] + H+ [extracellular space] + Hexanoate [extracellular space] → 2 H+ [cytosol] + AMP [cytosol] + PPi [cytosol] + Hexanoyl-CoA [cytosol]
   Genes: gnl_Prokka_MAG1_2_134126_135658 or gnl_Prokka_MAG1_2_452931_451399 or gnl_Prokka_MAG1_2_1581717_1583207

19. fatty-acid-CoA ligase (octanoate transport via vectoral Co-A coupling), EC 6.2.1.2, 6.2.1.3
   ATP [cytosol] + CoA [cytosol] + H+ [extracellular space] + octanoate [extracellular space] → 2 H+ [cytosol] + AMP [cytosol] + PPi [cytosol] + Octanoyl-CoA [cytosol]
   Genes: gnl_Prokka_MAG1_2_134126_135658 or gnl_Prokka_MAG1_2_452931_451399 or gnl_Prokka_MAG1_2_1581717_1583207

20. octanoyl-CoA ligase, EC 6.2.1.2, 6.2.1.3
   ATP + CoA + octanoate → H+ + AMP + PPi + Octanoyl-CoA  (cytosol)
   Genes: gnl_Prokka_MAG1_2_134126_135658 or gnl_Prokka_MAG1_2_452931_451399 or gnl_Prokka_MAG1_2_1581717_1583207

21. fatty-acid--CoA ligase (octadecynoate), EC 6.2.1.2, 6.2.1.3
   ATP + CoA + octadecynoate → AMP + PPi + Octadecynoyl-CoA  (cytosol)
   Genes: gnl_Prokka_MAG1_2_134126_135658 or gnl_Prokka_MAG1_2_452931_451399 or gnl_Prokka_MAG1_2_1581717_1583207

22. acyl-coenzyme A ligase, EC 6.2.1.2, 6.2.1.3
   ATP + CoA + ocdca → H+ + AMP + PPi + strcoa  (cytosol)
   Genes: gnl_Prokka_MAG1_2_134126_135658 or gnl_Prokka_MAG1_2_452931_451399 or gnl_Prokka_MAG1_2_1581717_1583207

23. acyl-coenzyme A ligase, EC 6.2.1.2, 6.2.1.3
   ATP + CoA + ddca → H+ + AMP + PPi + Lauroyl-CoA  (cytosol)
   Genes: gnl_Prokka_MAG1_2_134126_135658 or gnl_Prokka_MAG1_2_452931_451399 or gnl_Prokka_MAG1_2_1581717_1583207

24. fatty-acid--CoA ligase (decanoate), peroxisomal, EC 6.2.1.2, 6.2.1.3
   ATP + CoA + Decanoate → H+ + AMP + PPi + Decanoyl-CoA  (cytosol)
   Genes: gnl_Prokka_MAG1_2_134126_135658 or gnl_Prokka_MAG1_2_452931_451399 or gnl_Prokka_MAG1_2_1581717_1583207

25. fatty-acid--CoA ligase (Iso-C16:1), EC 6.2.1.2, 6.2.1.3
   ATP + CoA + Fatty acid (Iso-C16:1) ⇌ H+ + AMP + PPi + Iso-C16:1 CoA  (cytosol)
   Genes: gnl_Prokka_MAG1_2_134126_135658 or gnl_Prokka_MAG1_2_452931_451399 or gnl_Prokka_MAG1_2_1581717_1583207

26. fatty-acid--CoA ligase (anteiso-C17:1), EC 6.2.1.2, 6.2.1.3
   ATP + CoA + Fatty acid (Anteiso-C17:1) ⇌ H+ + AMP + PPi + Anteiso-C17:1 CoA  (cytosol)
   Genes: gnl_Prokka_MAG1_2_134126_135658 or gnl_Prokka_MAG1_2_452931_451399 or gnl_Prokka_MAG1_2_1581717_1583207

27. fatty-acid--CoA ligase (Iso-C17:1), EC 6.2.1.2, 6.2.1.3
   ATP + CoA + Fatty acid (Iso-C17:1) ⇌ H+ + AMP + PPi + Iso-C17:1 CoA  (cytosol)
   Genes: gnl_Prokka_MAG1_2_134126_135658 or gnl_Prokka_MAG1_2_452931_451399 or gnl_Prokka_MAG1_2_1581717_1583207

28. fatty-acid--CoA ligase (Iso-C14:0), EC 6.2.1.2, 6.2.1.3
   ATP + CoA + fa1 → AMP + PPi + Iso-C14:0 CoA  (cytosol)
   Genes: gnl_Prokka_MAG1_2_134126_135658 or gnl_Prokka_MAG1_2_452931_451399 or gnl_Prokka_MAG1_2_1581717_1583207

29. fatty-acid--CoA ligase (anteiso-C15:0), EC 6.2.1.2, 6.2.1.3
   ATP + CoA + fa4 → AMP + PPi + Anteiso-C15:0 CoA  (cytosol)
   Genes: gnl_Prokka_MAG1_2_134126_135658 or gnl_Prokka_MAG1_2_452931_451399 or gnl_Prokka_MAG1_2_1581717_1583207

30. fatty-acid--CoA ligase (Iso-C15:0), EC 6.2.1.2, 6.2.1.3
   ATP + CoA + fa3 → AMP + PPi + Iso-C15:0 CoA  (cytosol)
   Genes: gnl_Prokka_MAG1_2_134126_135658 or gnl_Prokka_MAG1_2_452931_451399 or gnl_Prokka_MAG1_2_1581717_1583207

31. fatty-acid--CoA ligase (Iso-C16:0), EC 6.2.1.2, 6.2.1.3
   ATP + CoA + fa6 → AMP + PPi + Iso-C16:0 CoA  (cytosol)
   Genes: gnl_Prokka_MAG1_2_134126_135658 or gnl_Prokka_MAG1_2_452931_451399 or gnl_Prokka_MAG1_2_1581717_1583207

32. fatty-acid--CoA ligase (Iso-C17:0), EC 6.2.1.2, 6.2.1.3
   ATP + CoA + fa11 → AMP + PPi + Iso-C17:0 CoA  (cytosol)
   Genes: gnl_Prokka_MAG1_2_134126_135658 or gnl_Prokka_MAG1_2_452931_451399 or gnl_Prokka_MAG1_2_1581717_1583207

33. acyl coa transferase (c18:1(c9)), EC 6.2.1.2, 6.2.1.3
   ATP + CoA + Oleate → H+ + AMP + PPi + cis-octadec-9-enoyl-coa  (cytosol)
   Genes: gnl_Prokka_MAG1_2_134126_135658 or gnl_Prokka_MAG1_2_452931_451399 or gnl_Prokka_MAG1_2_1581717_1583207

Genes: gnl_Prokka_MAG1_2_134126_135658, gnl_Prokka_MAG1_2_452931_451399, gnl_Prokka_MAG1_2_1581717_1583207

Subsystem: alkane biosynthesis II